Sulfur metabolism - Elizabethkingia anophelis FMS-007
KEGG pathway emn00920
Organism: Elizabethkingia anophelis FMS-007 (Prokaryotes > Bacteria > Bacteroidota > Elizabethkingia)
The steps and any description are KEGG's general ones. This genome's genes are matched to them by orthology.
Class: Metabolism > Energy metabolism

Sulfur is an essential element for life and the metabolism of organic sulfur compounds plays an important role in the global sulfur cycle. Sulfur occurs in various oxidation states ranging from +6 in sulfate to -2 in sulfide (H2S). Sulfate reduction can occur in both an energy consuming assimilatory pathway and an energy producing dissimilatory pathway. The assimilatory pathway, which is found in a wide range of organisms, produces reduced sulfur compounds for the biosynthesis of S-containing amino acids and does not lead to direct excretion of sulfide. In the dissimilatory pathway, which is restricted to obligatory anaerobic bacterial and archaeal lineages, sulfate (or sulfur) is the terminal electron acceptor of the respiratory chain producing large quantities of inorganic sulfide. Both pathways start from the activation of sulfate by reaction with ATP to form adenylyl sulfate (APS). In the assimilatory pathway APS is converted to 3'-phosphoadenylyl sulfate (PAPS) and then reduced to sulfite, and sulfite is further reduced to sulfide by the assimilatory sulfite reductase. In the dissimilatory pathway APS is directly reduced to sulfite, and sulfite is further reduced to sulfide by the dissimilatory sulfite reductase. The capacity for oxidation of sulfur is quite widespread among bacteria and archaea, comprising phototrophs and chemolithoautotrophs. The SOX (sulfur-oxidation) system is a well-known sulfur oxidation pathway and is found in both photosynthetic and non-photosynthetic sulfur-oxidizing bacteria. Green sulfur bacteria and purple sulfur bacteria carry out anoxygenic photosynthesis with reduced sulfur compounds such as sulfide and elemental sulfur, as well as thiosulfate (in some species with the SOX system), as the electron donor for photoautotrophic growth. In some chemolithoautotrophic sulfur oxidizers (such as Thiobacillus denitrificans), it has been suggested that dissimilatory sulfur reduction enzymes operate in the reverse direction, forming a sulfur oxidation pathway from sulfite to APS and then to sulfate.

## Cysteine biosynthesis, serine => cysteine (module M00021, complete in this genome)
1. L-Serine => O-Acetyl-L-serine. L-Serine + Acetyl-CoA <=> O-Acetyl-L-serine + CoA (R00586, EC 2.3.1.30). Catalysed by serine O-acetyltransferase: M876_13455, M876_13815.
2. O-Acetyl-L-serine + Hydrogen sulfide => L-Cysteine. O-Acetyl-L-serine + Hydrogen sulfide <=> L-Cysteine + Acetate (R00897, EC 2.5.1.47). Catalysed by cysteine synthase: M876_13450.

## Assimilatory sulfate reduction, sulfate => H2S (module M00176, partly present)
1. Sulfate <=> Adenylyl sulfate. ATP + Sulfate <=> Diphosphate + Adenylyl sulfate (R00529, EC 2.7.7.4). Catalysed by sulfate adenylyltransferase subunit 1: M876_13460; sulfate adenylyltransferase subunit 2: M876_13465.
2. Adenylyl sulfate => 3'-Phosphoadenylyl sulfate. Reaction R00509. No gene is listed for this step.
3. 3'-Phosphoadenylyl sulfate => Sulfite. Thioredoxin + 3'-Phosphoadenylyl sulfate <=> Thioredoxin disulfide + Sulfite + Adenosine 3',5'-bisphosphate (R02021, EC 1.8.4.8). Catalysed by phosphoadenosine phosphosulfate reductase: M876_13470.
4. Sulfite <=> Hydrogen sulfide. Hydrogen sulfide + 3 NADP+ + 3 H2O <=> Sulfite + 3 NADPH + 3 H+ (R00858, EC 1.8.1.2). Catalysed by sulfite reductase (NADPH) flavoprotein alpha-component: M876_13440, M876_15435; sulfite reductase (NADPH) hemoprotein beta-component: M876_13435.

## Further reactions
- 3'-Phosphoadenylyl sulfate => Adenylyl sulfate. 3'-Phosphoadenylyl sulfate + H2O <=> Adenylyl sulfate + Orthophosphate (R00508, EC 3.1.3.7). Catalysed by bifunctional oligoribonuclease and PAP phosphatase NrnA: M876_00335.
- O-Succinyl-L-homoserine + Hydrogen sulfide => Succinate + L-Homocysteine. O-Succinyl-L-homoserine + Hydrogen sulfide <=> L-Homocysteine + Succinate (R01288, EC 2.5.1.-). Catalysed by O-succinylhomoserine sulfhydrylase: M876_15085.
- Thiosulfate => Sulfite. Thiosulfate + Cyanide ion <=> Sulfite + Thiocyanate (R01931, EC 2.8.1.1). Catalysed by thiosulfate/3-mercaptopyruvate sulfurtransferase: M876_15890.
- L-Homoserine => O-Succinyl-L-homoserine. Succinyl-CoA + L-Homoserine <=> CoA + O-Succinyl-L-homoserine (R01777, EC 2.3.1.46). Catalysed by homoserine O-acetyltransferase/O-succinyltransferase: M876_15095.

## Modules complete in this genome
- Cysteine biosynthesis, serine => cysteine (M00021)
